One subsystem of SRR9220043.asm1 (Gibbons-Lab/2021_microbiome_course_data), a genome-scale metabolic model of an organism or community that the file does not name: 3 reactions and 4 genes.
The model file names no subsystems; reactions are grouped by the subsystem or pathway that their identifiers have in BiGG, VMH, KEGG or MetaCyc, so a group may be only a fragment of its pathway.

reaction | equation | compartment | EC | gene rule | PMID
Inorganic diphosphatase | H2O + Diphosphate → H+ + 2 Phosphate | cytosol | 3.6.1.1 | k141_12_22 or k141_14_121 or k141_26_36 | -
Inorganic triphosphatase | H2O + Inorganic triphosphate → H+ + Phosphate + Diphosphate | cytosol | 3.6.1.25 | k141_14_121 | -
Phosphoenolpyruvate carboxylase | CO2 + H2O + Phosphoenolpyruvate → H+ + Oxaloacetate + Phosphate | cytosol | 4.1.1.31 | k141_17_23 | -

Subsystem: Anaplerotic Reactions